# Metabolic pathways - Bacillus sp. YP1 (part 8 of 8)
KEGG pathway bacy01100
Organism: Bacillus sp. YP1 (Prokaryotes > Bacteria > Bacilli > Bacillus)
Derived from the reference map by orthology, which does not show that the pathway is active here.

[Further reactions]
  R-S-Cysteinylglycine <=> S-Substituted L-cysteine. R-S-Cysteinylglycine + H2O <=> S-Substituted L-cysteine + Glycine (R04951, EC 3.4.11.1). Catalysed by leucyl aminopeptidase: QF06_14350.
  Glutathione disulfide <=> Glutathione. Hydrogen peroxide + 2 Glutathione <=> Glutathione disulfide + 2 H2O (R00274, EC 1.11.1.9). Catalysed by glutathione peroxidase: QF06_09155.
  Nitroalkane <=> Nitrite. Ethylnitronate + Oxygen + Reduced FMN <=> Acetaldehyde + Nitrite + FMN + H2O (R00025, EC 1.13.12.16). Catalysed by nitronate monooxygenase: QF06_11550.
  (R)-Malate <=> Pyruvate. (R)-Malate + NAD+ <=> Pyruvate + CO2 + NADH + H+ (R00215, EC 1.1.1.83). Catalysed by tartrate dehydrogenase/decarboxylase / D-malate dehydrogenase: QF06_00975.
  4-Hydroxy-2-oxoglutarate <=> Glyoxylate. 4-Hydroxy-2-oxoglutarate <=> Pyruvate + Glyoxylate (R00470, EC 4.1.3.42). Catalysed by 2-dehydro-3-deoxyphosphogluconate aldolase / (4S)-4-hydroxy-2-oxoglutarate aldolase: QF06_09255.
  L-Asparagine <=> L-Aspartate. L-Asparagine + H2O <=> L-Aspartate + Ammonia (R00485, EC 3.5.1.1). Catalysed by L-asparaginase: QF06_00300, QF06_09975.
  L-Asparagine <=> L-Aspartate. ATP + L-Aspartate + L-Glutamine + H2O <=> AMP + Diphosphate + L-Asparagine + L-Glutamate (R00578, EC 6.3.5.4). Catalysed by asparagine synthase (glutamine-hydrolysing): QF06_04330, QF06_13460.
  ITP <=> IMP. ITP + H2O <=> IMP + Diphosphate (R00720, EC 3.6.1.66). Catalysed by XTP/dITP diphosphohydrolase: QF06_12385.
  ITP <=> IDP. ATP + IDP <=> ADP + ITP (R00722, EC 2.7.4.6). Catalysed by nucleoside-diphosphate kinase: QF06_09560.
  Ethanol <=> Acetaldehyde. Ethanol + NADP+ <=> Acetaldehyde + NADPH + H+ (R00746, EC 1.1.1.2). Catalysed by alcohol dehydrogenase (NADP+): QF06_11695.
  Ethanol <=> Acetaldehyde. Ethanol + NAD+ <=> Acetaldehyde + NADH + H+ (R00754, EC 1.1.1.1). Catalysed by S-(hydroxymethyl)glutathione dehydrogenase / alcohol dehydrogenase: QF06_11670.
  Maltose 6'-phosphate <=> D-Glucose 6-phosphate. H2O + Maltose 6'-phosphate <=> D-Glucose + D-Glucose 6-phosphate (R00838, EC 3.2.1.122). Catalysed by maltose-6'-phosphate glucosidase: QF06_02960.
  D-Sorbitol <=> D-Fructose. D-Sorbitol + NAD+ <=> D-Fructose + NADH + H+ (R00875, EC 1.1.1.14). Catalysed by L-iditol 2-dehydrogenase: QF06_01985.
  D-Ribose <=> D-Ribose 5-phosphate. ATP + D-Ribose <=> ADP + D-Ribose 5-phosphate (R01051, EC 2.7.1.15). Catalysed by ribokinase: QF06_16375.
  ADP-ribose <=> D-Ribose 5-phosphate. ADP-ribose + H2O <=> AMP + D-Ribose 5-phosphate (R01054, EC 3.6.1.13, 3.6.1.-). Catalysed by ADP-ribose diphosphatase: QF06_09990.
  Butanoylphosphate <=> Butanoyl-CoA. Butanoyl-CoA + Orthophosphate <=> CoA + Butanoylphosphate (R01174, EC 2.3.1.19). Catalysed by phosphate butyryltransferase: QF06_10235.
  2-Oxosuccinamate <=> Oxaloacetate. 2-Oxosuccinamate + H2O <=> Oxaloacetate + Ammonia (R00348, EC 3.5.1.3). Catalysed by omega-amidase: QF06_05795.
  Acyl-[acyl-carrier protein] <=> trans-2,3-Dehydroacyl-[acyl-carrier protein]. Acyl-[acyl-carrier protein] + NADP+ <=> trans-2,3-Dehydroacyl-[acyl-carrier protein] + NADPH + H+ (R01404, EC 1.3.1.10, 1.3.1.104). Catalysed by enoyl-[acyl-carrier protein] reductase I: QF06_04810; enoyl-[acyl-carrier protein] reductase III: QF06_03160.
  1,4-beta-D-Xylan <=> D-Xylose. D-Xylose + 1,4-beta-D-Xylan <=> 1,4-beta-D-Xylan + H2O (R01433, EC 3.2.1.37). Catalysed by xylan 1,4-beta-xylosidase: QF06_07840.
  D-Xylose <=> D-Xylulose (R01432, EC 5.3.1.5). Catalysed by xylose isomerase: QF06_07850.
  Cob(I)alamin <=> Cobamide coenzyme. ATP + Cob(I)alamin <=> Triphosphate + Cobamide coenzyme (R01492, EC 2.5.1.17). Catalysed by cob(I)alamin adenosyltransferase: QF06_14905.
  Deoxycytidine <=> dCMP. dCMP + H2O <=> Deoxycytidine + Orthophosphate (R01664, EC 3.1.3.5). Catalysed by 2',3'-cyclic-nucleotide 2'-phosphodiesterase / 3'-nucleotidase / 5'-nucleotidase: cpdB.
  Deoxycytidine <=> dCMP. ATP + Deoxycytidine <=> ADP + dCMP (R01666, EC 2.7.1.74). Catalysed by deoxyadenosine/deoxycytidine kinase: QF06_19060, QF06_20585.
  Butanoylphosphate <=> Butanoic acid. ATP + Butanoic acid <=> ADP + Butanoylphosphate (R01688, EC 2.7.2.7). Catalysed by butyrate kinase: QF06_10225.
  Butanoic acid <=> Butanoyl-CoA. Butanoyl-CoA + Acetate <=> Butanoic acid + Acetyl-CoA (R01179, EC 2.8.3.8). Catalysed by acetate CoA/acetoacetate CoA-transferase alpha subunit: QF06_09000; acetate CoA/acetoacetate CoA-transferase beta subunit: QF06_08995.
  (R)-S-Lactoylglutathione <=> (R)-Lactate. (R)-S-Lactoylglutathione + H2O <=> Glutathione + (R)-Lactate (R01736, EC 3.1.2.6). Catalysed by hydroxyacylglutathione hydrolase: QF06_10590.
  2-Keto-D-gluconic acid <=> D-Gluconic acid. D-Gluconic acid + NADP+ <=> 2-Keto-D-gluconic acid + NADPH + H+ (R01739, EC 1.1.1.215). Catalysed by glyoxylate/hydroxypyruvate/2-ketogluconate reductase: QF06_15710.
  O-Acetyl-L-homoserine <=> L-Homoserine. Acetyl-CoA + L-Homoserine <=> CoA + O-Acetyl-L-homoserine (R01776, EC 2.3.1.31). Catalysed by homoserine O-succinyltransferase/O-acetyltransferase: QF06_09160.
  O-Acetyl-L-homoserine <=> L-Homocysteine. O-Acetyl-L-homoserine + Thiosulfate + Thioredoxin + H+ <=> L-Homocysteine + Sulfite + Thioredoxin disulfide + Acetate (R02026). Catalysed by cystathionine gamma-synthase: QF06_04890.
  Imidazole-4-acetaldehyde <=> Imidazole-4-acetate. Imidazole-4-acetaldehyde + NAD+ + H2O <=> Imidazole-4-acetate + NADH + H+ (R04065, EC 1.2.1.3). Catalysed by aldehyde dehydrogenase (NAD+): QF06_08780, QF06_17420, QF06_17890, QF06_18415.
  D-Mannitol 1-phosphate <=> D-Fructose 6-phosphate. D-Mannitol 1-phosphate + NAD+ <=> D-Fructose 6-phosphate + NADH + H+ (R00758, EC 1.1.1.17). Catalysed by mannitol-1-phosphate 5-dehydrogenase: QF06_00970.
  (S)-Lactaldehyde <=> Methylglyoxal. (S)-Lactaldehyde + NADP+ <=> Methylglyoxal + NADPH + H+ (R02260, EC 1.1.1.283). Catalysed by methylglyoxal/glyoxal reductase: QF06_12725, QF06_15040.
  Nicotinamide-beta-riboside <=> Nicotinamide. Nicotinamide-beta-riboside + Orthophosphate <=> Nicotinamide + alpha-D-Ribose 1-phosphate (R02294, EC 2.4.2.1). Catalysed by purine-nucleoside phosphorylase: QF06_09925; purine-nucleoside phosphorylase: QF06_08945.
  Nicotinamide-beta-riboside <=> Nicotinamide D-ribonucleotide. Nicotinamide D-ribonucleotide + H2O <=> Nicotinamide-beta-riboside + Orthophosphate (R02323, EC 3.1.3.5). Catalysed by 2',3'-cyclic-nucleotide 2'-phosphodiesterase / 3'-nucleotidase / 5'-nucleotidase: cpdB.
  Nicotinamide D-ribonucleotide <=> NAD+. ATP + Nicotinamide D-ribonucleotide <=> Diphosphate + NAD+ (R00137, EC 2.7.7.18). Catalysed by nicotinate-nucleotide adenylyltransferase: QF06_11005.
  L-Rhamnose <=> L-Rhamnulose (R02437, EC 5.3.1.14). Catalysed by L-rhamnose isomerase: QF06_13900.
  L-Rhamnulose <=> L-Rhamnulose 1-phosphate. ATP + L-Rhamnulose <=> ADP + L-Rhamnulose 1-phosphate (R03014, EC 2.7.1.5). Catalysed by rhamnulokinase: QF06_13910.
  Deoxycytidine <=> Deoxyuridine. Deoxycytidine + H2O <=> Deoxyuridine + Ammonia (R02485, EC 3.5.4.5). Catalysed by cytidine deaminase: QF06_10830.
  Deoxyuridine <=> dUMP. ATP + Deoxyuridine <=> ADP + dUMP (R02099, EC 2.7.1.21). Catalysed by thymidine kinase: QF06_16940, QF06_20660.
  Deoxyuridine <=> dUMP. dUMP + H2O <=> Deoxyuridine + Orthophosphate (R02102, EC 3.1.3.5). Catalysed by 2',3'-cyclic-nucleotide 2'-phosphodiesterase / 3'-nucleotidase / 5'-nucleotidase: cpdB.
  Deoxyuridine <=> Uracil. Deoxyuridine + Orthophosphate <=> Uracil + 2-Deoxy-D-ribose 1-phosphate (R02484, EC 2.4.2.2, 2.4.2.1). Catalysed by pyrimidine-nucleoside phosphorylase: deoA; purine-nucleoside phosphorylase: QF06_09925; purine-nucleoside phosphorylase: QF06_08945.
  (R)-S-Lactoylglutathione <=> Methylglyoxal. (R)-S-Lactoylglutathione <=> Glutathione + Methylglyoxal (R02530, EC 4.4.1.5). Catalysed by lactoylglutathione lyase: QF06_17630, QF06_18865.
  Mannitol <=> D-Mannitol 1-phosphate. Protein N(pi)-phospho-L-histidine + Mannitol <=> Protein histidine + D-Mannitol 1-phosphate (R02704, EC 2.7.1.197). Catalysed by mannitol PTS system EIIA component: QF06_00965; mannitol PTS system EIICBA or EIICB component: QF06_00960.
  beta-D-Fructose 6-phosphate <=> alpha-D-Glucose 6-phosphate. alpha-D-Glucose 6-phosphate <=> beta-D-Fructose 6-phosphate (R02740, EC 5.3.1.9). Catalysed by glucose-6-phosphate isomerase: QF06_14000.
  2-Deoxy-D-ribose 1-phosphate <=> 2-Deoxy-D-ribose 5-phosphate (R02749, EC 5.4.2.7). Catalysed by phosphopentomutase: QF06_09930.
  2-Deoxy-D-ribose 5-phosphate <=> D-Glyceraldehyde 3-phosphate. 2-Deoxy-D-ribose 5-phosphate <=> D-Glyceraldehyde 3-phosphate + Acetaldehyde (R01066, EC 4.1.2.4). Catalysed by deoxyribose-phosphate aldolase: QF06_18180.
  2-Deoxy-D-ribose 5-phosphate <=> Deoxyribose. 2-Deoxy-D-ribose 5-phosphate + ADP <=> Deoxyribose + ATP (R02750, EC 2.7.1.15). Catalysed by ribokinase: QF06_16375.
  3-Oxoacyl-[acyl-carrier protein] <=> (3R)-3-Hydroxyacyl-[acyl-carrier protein]. (3R)-3-Hydroxyacyl-[acyl-carrier protein] + NADP+ <=> 3-Oxoacyl-[acyl-carrier protein] + NADPH + H+ (R02767, EC 1.1.1.100). Catalysed by 3-oxoacyl-[acyl-carrier protein] reductase: QF06_04970, QF06_06980, fabG, QF06_11575, QF06_14780, QF06_15140.
  (3R)-3-Hydroxyacyl-[acyl-carrier protein] <=> trans-2,3-Dehydroacyl-[acyl-carrier protein]. (3R)-3-Hydroxyacyl-[acyl-carrier protein] <=> trans-2,3-Dehydroacyl-[acyl-carrier protein] + H2O (R10208, EC 4.2.1.59). Catalysed by 3-hydroxyacyl-[acyl-carrier-protein] dehydratase: QF06_00990, QF06_16595.
  UDP-N-acetylmuramoyl-L-alanine <=> UDP-N-acetylmuramoyl-L-alanyl-D-glutamate. ATP + UDP-N-acetylmuramoyl-L-alanine + D-Glutamate <=> ADP + Orthophosphate + UDP-N-acetylmuramoyl-L-alanyl-D-glutamate (R02783, EC 6.3.2.9). Catalysed by UDP-N-acetylmuramoylalanine--D-glutamate ligase: murD (QF06_06625).
  UDP-N-acetylmuramoyl-L-alanyl-gamma-D-glutamyl-L-lysine <=> UDPMurNAc(oyl-L-Ala-D-gamma-Glu-L-Lys-D-Ala-D-Ala). ATP + UDP-N-acetylmuramoyl-L-alanyl-gamma-D-glutamyl-L-lysine + D-Alanyl-D-alanine <=> ADP + Orthophosphate + UDPMurNAc(oyl-L-Ala-D-gamma-Glu-L-Lys-D-Ala-D-Ala) (R04573, EC 6.3.2.10). Catalysed by UDP-N-acetylmuramoyl-tripeptide--D-alanyl-D-alanine ligase: QF06_01255.
  UDPMurNAc(oyl-L-Ala-D-gamma-Glu-L-Lys-D-Ala-D-Ala) <=> MurAc(oyl-L-Ala-D-gamma-Glu-L-Lys-D-Ala-D-Ala)-diphospho-undecaprenol. UDPMurNAc(oyl-L-Ala-D-gamma-Glu-L-Lys-D-Ala-D-Ala) + di-trans,poly-cis-Undecaprenyl phosphate <=> UMP + MurAc(oyl-L-Ala-D-gamma-Glu-L-Lys-D-Ala-D-Ala)-diphospho-undecaprenol (R05629, EC 2.7.8.13). Catalysed by phospho-N-acetylmuramoyl-pentapeptide-transferase: QF06_06620.
  MurAc(oyl-L-Ala-D-gamma-Glu-L-Lys-D-Ala-D-Ala)-diphospho-undecaprenol <=> Undecaprenyl-diphospho-N-acetylmuramoyl-(N-acetylglucosamine)-L-alanyl-gamma-D-glutamyl-L-lysyl-D-alanyl-D-alanine. MurAc(oyl-L-Ala-D-gamma-Glu-L-Lys-D-Ala-D-Ala)-diphospho-undecaprenol + UDP-N-acetyl-alpha-D-glucosamine <=> Undecaprenyl-diphospho-N-acetylmuramoyl-(N-acetylglucosamine)-L-alanyl-gamma-D-glutamyl-L-lysyl-D-alanyl-D-alanine + UDP (R05662, EC 2.4.1.227). Catalysed by UDP-N-acetylglucosamine--N-acetylmuramyl-(pentapeptide) pyrophosphoryl-undecaprenol N-acetylglucosamine transferase: QF06_06635.
  XTP <=> Xanthosine 5'-phosphate. XTP + H2O <=> Xanthosine 5'-phosphate + Diphosphate (R02720, EC 3.6.1.66). Catalysed by XTP/dITP diphosphohydrolase: QF06_12385.
  Pantetheine <=> Pantetheine 4'-phosphate. ATP + Pantetheine <=> ADP + Pantetheine 4'-phosphate (R02971, EC 2.7.1.33). Catalysed by type I pantothenate kinase: QF06_10065; type III pantothenate kinase: QF06_19365.
  3-Mercaptolactate <=> Mercaptopyruvate. 3-Mercaptolactate + NAD+ <=> Mercaptopyruvate + NADH + H+ (R03104, EC 1.1.1.27). Catalysed by L-lactate dehydrogenase: QF06_00480.
  UDP-N-acetylmuramoyl-L-alanine <=> UDP-N-acetylmuramate. ATP + UDP-N-acetylmuramate + L-Alanine <=> ADP + Orthophosphate + UDP-N-acetylmuramoyl-L-alanine (R03193, EC 6.3.2.8). Catalysed by UDP-N-acetylmuramate--alanine ligase: QF06_13100.
  O-Acetyl-L-homoserine <=> L-Cystathionine. O-Acetyl-L-homoserine + L-Cysteine <=> L-Cystathionine + Acetate (R03217, EC 2.5.1.48). Catalysed by cystathionine gamma-synthase: QF06_04890.
  4-Trimethylammoniobutanal <=> 4-Trimethylammoniobutanoate. 4-Trimethylammoniobutanal + NAD+ + H2O <=> 4-Trimethylammoniobutanoate + NADH + H+ (R03283, EC 1.2.1.3). Catalysed by aldehyde dehydrogenase (NAD+): QF06_08780, QF06_17420, QF06_17890, QF06_18415.
  3-Hydroxyphenylacetate <=> 3,4-Dihydroxyphenylacetate. 3-Hydroxyphenylacetate + Oxygen + NADH + H+ <=> 3,4-Dihydroxyphenylacetate + NAD+ + H2O (R03299, EC 1.14.14.9). Catalysed by 4-hydroxyphenylacetate 3-monooxygenase: QF06_08435.
  2-Carboxy-2,5-dihydro-5-oxofuran-2-acetate <=> 2-Oxo-2,3-dihydrofuran-5-acetate. 2-Carboxy-2,5-dihydro-5-oxofuran-2-acetate <=> 2-Oxo-2,3-dihydrofuran-5-acetate + CO2 (R03470, EC 4.1.1.44). Catalysed by 4-carboxymuconolactone decarboxylase: QF06_17695.
  2',3'-Cyclic AMP <=> 3'-AMP. 2',3'-Cyclic AMP + H2O <=> 3'-AMP (R03537, EC 3.1.4.16). Catalysed by 2',3'-cyclic-nucleotide 2'-phosphodiesterase / 3'-nucleotidase / 5'-nucleotidase: cpdB; 2',3'-cyclic-nucleotide 2'-phosphodiesterase: QF06_07525.
  3'-AMP <=> Adenosine. 3'-AMP + H2O <=> Adenosine + Orthophosphate (R01562, EC 3.1.3.6). Catalysed by 2',3'-cyclic-nucleotide 2'-phosphodiesterase / 3'-nucleotidase / 5'-nucleotidase: cpdB.
  2',3'-Cyclic UMP <=> 3'-UMP. 2',3'-Cyclic UMP + H2O <=> 3'-UMP (R03538, EC 3.1.4.16). Catalysed by 2',3'-cyclic-nucleotide 2'-phosphodiesterase / 3'-nucleotidase / 5'-nucleotidase: cpdB; 2',3'-cyclic-nucleotide 2'-phosphodiesterase: QF06_07525.
  3'-UMP <=> Uridine. 3'-UMP + H2O <=> Uridine + Orthophosphate (R01877, EC 3.1.3.6). Catalysed by 2',3'-cyclic-nucleotide 2'-phosphodiesterase / 3'-nucleotidase / 5'-nucleotidase: cpdB.
  Carbamate <=> Carbamoyl phosphate. ATP + Carbamate <=> ADP + Carbamoyl phosphate (R01395, EC 6.3.5.5). Catalysed by carbamoyl-phosphate synthase large subunit: QF06_04560, QF06_06785; carbamoyl-phosphate synthase small subunit: QF06_04555, QF06_06780.
  D-Allose 6-phosphate <=> D-Allulose 6-phosphate (R09030, EC 5.3.1.6). Catalysed by ribose 5-phosphate isomerase B: QF06_16870.
  L-Selenocysteine <=> L-Alanine + Hydrogen selenide. L-Selenocysteine + Reduced acceptor <=> Hydrogen selenide + L-Alanine + Acceptor (R03599, EC 4.4.1.16). Catalysed by cysteine desulfurase / selenocysteine lyase: QF06_14670.
  Phylloquinone <=> Phylloquinol. Phylloquinone + NADH + H+ <=> Phylloquinol + NAD+ (R03816, EC 1.6.5.2). Catalysed by NAD(P)H dehydrogenase (quinone): QF06_03450.
  Glutaminyl-tRNA <=> L-Glutamyl-tRNA(Gln). Glutaminyl-tRNA + L-Glutamate + Orthophosphate + ADP <=> L-Glutamyl-tRNA(Gln) + L-Glutamine + ATP + H2O (R03905, EC 6.3.5.7). Catalysed by aspartyl-tRNA(Asn)/glutamyl-tRNA(Gln) amidotransferase subunit A: gatA (QF06_02265); aspartyl-tRNA(Asn)/glutamyl-tRNA(Gln) amidotransferase subunit B: QF06_02270; aspartyl-tRNA(Asn)/glutamyl-tRNA(Gln) amidotransferase subunit C: QF06_02260.
  L-Glutamyl-tRNA(Gln) <=> L-Glutamate. ATP + L-Glutamate + tRNA(Gln) <=> AMP + Diphosphate + L-Glutamyl-tRNA(Gln) (R03651, EC 6.1.1.24). Catalysed by nondiscriminating glutamyl-tRNA synthetase: QF06_19535.
  2',3'-Cyclic CMP <=> 3'-CMP. 2',3'-Cyclic CMP + H2O <=> 3'-CMP (R03929, EC 3.1.4.16). Catalysed by 2',3'-cyclic-nucleotide 2'-phosphodiesterase / 3'-nucleotidase / 5'-nucleotidase: cpdB; 2',3'-cyclic-nucleotide 2'-phosphodiesterase: QF06_07525.
  3'-CMP <=> Cytidine. 3'-CMP + H2O <=> Cytidine + Orthophosphate (R02370, EC 3.1.3.6). Catalysed by 2',3'-cyclic-nucleotide 2'-phosphodiesterase / 3'-nucleotidase / 5'-nucleotidase: cpdB.
  alpha-D-Galactosyl-(1->4)-beta-D-galactosyl-(1->4)-beta-D-glucosyl-(1<->1)-ceramide <=> Lactosylceramide. alpha-D-Galactosyl-(1->4)-beta-D-galactosyl-(1->4)-beta-D-glucosyl-(1<->1)-ceramide + H2O <=> D-Galactose + Lactosylceramide (R03618, EC 3.2.1.22). Catalysed by alpha-galactosidase: QF06_13340.
  2-Methylbut-2-enoyl-CoA <=> (S)-2-Methylbutanoyl-CoA. (S)-2-Methylbutanoyl-CoA + Acceptor <=> 2-Methylbut-2-enoyl-CoA + Reduced acceptor (R03172, EC 1.3.8.1). Catalysed by butyryl-CoA dehydrogenase: QF06_16995.
  5-Hydroxyindoleacetaldehyde <=> 5-Hydroxyindoleacetate. 5-Hydroxyindoleacetaldehyde + NAD+ + H2O <=> 5-Hydroxyindoleacetate + H+ + NADH (R04903, EC 1.2.1.3). Catalysed by aldehyde dehydrogenase (NAD+): QF06_08780, QF06_17420, QF06_17890, QF06_18415.
  L-Selenocysteine <=> L-Selenocystathionine. O-Phosphorylhomoserine + L-Selenocysteine <=> L-Selenocystathionine + Orthophosphate (R04944, EC 2.5.1.48). Catalysed by cystathionine gamma-synthase: QF06_04890.
  L-Selenocystathionine <=> Selenohomocysteine. L-Selenocystathionine + H2O <=> Selenohomocysteine + Ammonia + Pyruvate (R04941, EC 4.4.1.13). Catalysed by cysteine-S-conjugate beta-lyase: QF06_04895; cysteine-S-conjugate beta-lyase: QF06_14045.
  Selenohomocysteine <=> L-Selenomethionine. Selenohomocysteine + 5-Methyltetrahydropteroyltri-L-glutamate <=> L-Selenomethionine + Tetrahydropteroyltri-L-glutamate (R09365, EC 2.1.1.13, 2.1.1.14). Catalysed by 5-methyltetrahydropteroyltriglutamate--homocysteine methyltransferase: QF06_05610; methionine synthase / methylenetetrahydrofolate reductase (NADH): QF06_04440.
  L-Selenomethionine <=> Selenomethionyl-tRNA(Met). ATP + L-Selenomethionine + tRNA(Met) <=> AMP + Diphosphate + Selenomethionyl-tRNA(Met) (R04773, EC 6.1.1.10). Catalysed by methionyl-tRNA synthetase: QF06_19195.
  L-Selenocysteine <=> L-Selenocystathionine. O-Succinyl-L-homoserine + L-Selenocysteine <=> L-Selenocystathionine + Succinate (R04946, EC 2.5.1.48). Catalysed by cystathionine gamma-synthase: QF06_04890.
  2',3'-Cyclic GMP <=> Guanosine 3'-phosphate. 2',3'-Cyclic GMP + H2O <=> Guanosine 3'-phosphate (R05135, EC 3.1.4.16). Catalysed by 2',3'-cyclic-nucleotide 2'-phosphodiesterase / 3'-nucleotidase / 5'-nucleotidase: cpdB; 2',3'-cyclic-nucleotide 2'-phosphodiesterase: QF06_07525.
  Guanosine 3'-phosphate <=> Guanosine. Guanosine 3'-phosphate + H2O <=> Guanosine + Orthophosphate (R02148, EC 3.1.3.6). Catalysed by 2',3'-cyclic-nucleotide 2'-phosphodiesterase / 3'-nucleotidase / 5'-nucleotidase: cpdB.
  trans-3-Chloroacrylic acid <=> trans-3-Chloroallyl aldehyde. trans-3-Chloroallyl aldehyde + H2O <=> trans-3-Chloroacrylic acid + 2 H+ (R05237, EC 1.2.1.3). Catalysed by aldehyde dehydrogenase (NAD+): QF06_08780, QF06_17420, QF06_17890, QF06_18415.
  trans-3-Chloroallyl aldehyde <=> trans-3-Chloro-2-propene-1-ol. trans-3-Chloro-2-propene-1-ol + NAD+ <=> trans-3-Chloroallyl aldehyde + NADH + H+ (R05233, EC 1.1.1.1). Catalysed by S-(hydroxymethyl)glutathione dehydrogenase / alcohol dehydrogenase: QF06_11670.
  cis-3-Chloroacrylic acid <=> cis-3-Chloroallyl aldehyde. cis-3-Chloroallyl aldehyde + H2O <=> cis-3-Chloroacrylic acid + 2 H+ (R05238, EC 1.2.1.3). Catalysed by aldehyde dehydrogenase (NAD+): QF06_08780, QF06_17420, QF06_17890, QF06_18415.
  cis-3-Chloroallyl aldehyde <=> cis-3-Chloro-2-propene-1-ol. cis-3-Chloro-2-propene-1-ol + NAD+ <=> cis-3-Chloroallyl aldehyde + NADH + H+ (R05234, EC 1.1.1.1). Catalysed by S-(hydroxymethyl)glutathione dehydrogenase / alcohol dehydrogenase: QF06_11670.
  Chloroacetic acid <=> Chloroacetaldehyde. Chloroacetaldehyde + NAD+ + H2O <=> Chloroacetic acid + NADH + H+ (R05286, EC 1.2.1.3). Catalysed by aldehyde dehydrogenase (NAD+): QF06_08780, QF06_17420, QF06_17890, QF06_18415.
  Chloroacetic acid <=> Glycolate. Chloroacetic acid + H2O <=> Glycolate + Hydrochloric acid (R05287, EC 3.8.1.2). Catalysed by 2-haloacid dehalogenase: QF06_02570.
  4-Chlorocatechol <=> 5-Chloro-2-hydroxymuconic semialdehyde. 4-Chlorocatechol + Oxygen <=> 5-Chloro-2-hydroxymuconic semialdehyde (R05406, EC 1.13.11.2). Catalysed by catechol 2,3-dioxygenase: QF06_02995.
  D-Galactarate <=> 5-Dehydro-4-deoxy-D-glucarate. D-Galactarate <=> 5-Dehydro-4-deoxy-D-glucarate + H2O (R05608, EC 4.2.1.42). Catalysed by galactarate dehydratase: garD (QF06_00210).
  (R,R)-Tartaric acid <=> 2-Hydroxy-3-oxosuccinate. (R,R)-Tartaric acid + NAD+ <=> 2-Hydroxy-3-oxosuccinate + NADH + H+ (R06180, EC 1.1.1.93). Catalysed by tartrate dehydrogenase/decarboxylase / D-malate dehydrogenase: QF06_00975.
  (R)-Lipoate <=> Lipoyl-AMP. ATP + (R)-Lipoate <=> Diphosphate + Lipoyl-AMP (R07770, EC 6.3.1.20). Catalysed by lipoate---protein ligase: QF06_04050.
  1D-chiro-Inositol <=> 1-Keto-D-chiro-inositol. 1D-chiro-Inositol + NAD+ <=> 1-Keto-D-chiro-inositol + NADH + H+ (R09951, EC 1.1.1.369). Catalysed by myo-inositol 2-dehydrogenase / D-chiro-inositol 1-dehydrogenase: QF06_12080, QF06_18315.
  1-Keto-D-chiro-inositol <=> 2,4,6/3,5-Pentahydroxycyclohexanone (R09952, EC 5.3.99.11). Catalysed by 2-keto-myo-inositol isomerase: QF06_18305.
  scyllo-Inositol <=> 2,4,6/3,5-Pentahydroxycyclohexanone. scyllo-Inositol + NAD+ <=> 2,4,6/3,5-Pentahydroxycyclohexanone + NADH + H+ (R09953, EC 1.1.1.370). Catalysed by scyllo-inositol 2-dehydrogenase (NAD+): QF06_04360.
  scyllo-Inositol <=> 2,4,6/3,5-Pentahydroxycyclohexanone. scyllo-Inositol + NADP+ <=> 2,4,6/3,5-Pentahydroxycyclohexanone + NADPH + H+ (R09954, EC 1.1.1.371, 1.1.1.-). Catalysed by scyllo-inositol 2-dehydrogenase (NADP+): QF06_15110; scyllo-inositol 2-dehydrogenase (NADP+): QF06_13895.
  (S)-2-Aminobutanoate <=> 2-Oxobutanoate. (S)-2-Aminobutanoate + 2-Oxoglutarate <=> 2-Oxobutanoate + L-Glutamate (R10991, EC 2.6.1.42). Catalysed by branched-chain amino acid aminotransferase: QF06_00145, QF06_17745.
  (R)-Lipoate <=> Enzyme N6-(lipoyl)lysine. ATP + (R)-Lipoate + [Lipoyl-carrier protein]-L-lysine <=> Protein N6-(lipoyl)lysine + AMP + Diphosphate (R11143, EC 6.3.1.20). Catalysed by lipoate---protein ligase: QF06_04050.
  Isomaltose <=> D-Glucose. Isomaltose + H2O <=> alpha-D-Glucose + D-Glucose (R01718, EC 3.2.1.10). Catalysed by oligo-1,6-glucosidase: QF06_00375, QF06_15650.
  Acyl-[acyl-carrier protein] <=> Acyl phosphate. Acyl-[acyl-carrier protein] + Orthophosphate <=> Acyl phosphate + Acyl-carrier protein (R12240, EC 2.3.1.274). Catalysed by phosphate acyltransferase: QF06_06970.
  (R)-Lipoate <=> Lipoylprotein. ATP + (R)-Lipoate + Glycine cleavage system H <=> Lipoylprotein + AMP + Diphosphate (R12433, EC 6.3.1.20). Catalysed by lipoate---protein ligase: QF06_04050.
  Dihydrolipoate <=> Dihydrolipoyl-AMP. ATP + Dihydrolipoate <=> Dihydrolipoyl-AMP + Diphosphate (R12434). Catalysed by lipoate---protein ligase: QF06_04050.
  Acyl-[acyl-carrier protein] + Malonyl-[acyl-carrier protein] <=> 3-Oxoacyl-[acyl-carrier protein] + CO2 + Acyl-carrier protein (R02768, EC 2.3.1.179). Catalysed by 3-oxoacyl-[acyl-carrier-protein] synthase II: QF06_04610.

[Other genes on the map]
  QF06_16845: ATP synthase subunit [K02108]
  QF06_16835: ATP synthase F0F1 subunit [K02109]
  QF06_16840: ATP synthase F0F1 subunit [K02110]
  QF06_16825: ATP F0F1 synthase subunit alpha [K02111; EC 7.1.2.2, 7.2.2.1]
  QF06_16815: ATP F0F1 synthase subunit beta [K02112; EC 7.1.2.2, 7.2.2.1]
  QF06_16830: ATP synthase F0F1 subunit delta [K02113]
  QF06_16810: ATP synthase F0F1 subunit epsilon [K02114]
  QF06_16820: ATP synthase F0F1 subunit gamma [K02115]
  QF06_06475: quinol oxidase subunit 1 [K02274; EC 7.1.1.9]
  QF06_06470: cytochrome [K02275; EC 7.1.1.9]
  QF06_06480: cytochrome [K02276; EC 7.1.1.9]
  QF06_06485: cytochrome B6 [K02277; EC 7.1.1.9]
  QF06_00135: glucosamine-6-phosphate deaminase [K02564; EC 3.5.99.6]
  QF06_15895: glucosamine-6-phosphate deaminase [K02564; EC 3.5.99.6]
  QF06_14370: NADH dehydrogenase [K03885; EC 1.6.5.9]
  QF06_09475: menaquinol-cytochrome [K03886; EC 7.1.1.8]
  QF06_09470: cytochrome b6 [K03887; EC 7.1.1.8]
  QF06_09465: cytochrome Cbb3 [K03888; EC 7.1.1.8]
  QF06_09360: peptidase [K05366; EC 2.4.99.28, 3.4.16.4]
  QF06_09785: D-alanyl-D-alanine carboxypeptidase [K07258; EC 3.4.16.4]
  QF06_09920: D-alanyl-D-alanine carboxypeptidase [K07258; EC 3.4.16.4]
  QF06_19035: D-alanyl-D-alanine carboxypeptidase [K07258; EC 3.4.16.4]
  QF06_08250: D-alanyl-D-alanine carboxypeptidase [K07259; EC 3.4.16.4, 3.4.21.-]
  QF06_08940: peptidase M15 [K07260; EC 3.4.17.14]
  QF06_06610: stage V sporulation protein [K08384]
  QF06_06605: penicillin-binding protein [K08724]
  QF06_03985: penicillin-binding protein [K12555; EC 2.4.99.28, 3.4.16.4]
  QF06_14075: penicillin-binding protein [K18770; EC 2.4.99.28, 3.4.16.4]
  QF06_17190: penicillin-binding protein [K21464; EC 2.4.99.28, 3.4.16.4]
  QF06_10690: penicillin-binding protein [K21465]
  QF06_06025: penicillin-binding protein [K21466]
  QF06_20020: esterase [K21469; EC 3.4.16.4]
  QF06_04310: hypothetical protein [K29029; EC 5.3.2.2]

[Modules complete in this genome]
  Valine/isoleucine biosynthesis, pyruvate => valine / 2-oxobutanoate => isoleucine (M00019)
  Serine biosynthesis, glycerate-3P => serine (M00020)
  Cysteine biosynthesis, serine => cysteine (M00021)
  Shikimate pathway, phosphoenolpyruvate + erythrose-4P => chorismate (M00022)
  Riboflavin biosynthesis, plants and bacteria, GTP => riboflavin/FMN/FAD (M00125)
  Tetrahydrofolate biosynthesis, GTP => THF (M00126)
  C10-C20 isoprenoid biosynthesis, bacteria (M00364)
  Histidine biosynthesis, PRPP => histidine (M00026)
  Ornithine biosynthesis, glutamate => ornithine (M00028)
  De novo purine biosynthesis, PRPP + glutamine => IMP (M00048)
  Adenine ribonucleotide biosynthesis, IMP => ADP,ATP (M00049)
  Guanine ribonucleotide biosynthesis, IMP => GDP,GTP (M00050)
  Pyrimidine ribonucleotide biosynthesis, UMP => UDP/UTP,CDP/CTP (M00052)
  Deoxyribonucleotide biosynthesis, ADP/GDP/CDP/UDP => dATP/dGTP/dCTP/dUTP (M00053)
  Methionine salvage pathway (M00034)
  beta-Oxidation, acyl-CoA synthesis (M00086)
  Polyamine biosynthesis, arginine => agmatine => putrescine => spermidine (M00133)
  Formaldehyde assimilation, ribulose monophosphate pathway (M00345)
  Histidine degradation, histidine => N-formiminoglutamate => glutamate (M00045)
  Citrate cycle, first carbon oxidation, oxaloacetate => 2-oxoglutarate (M00010)
  Citrate cycle, second carbon oxidation, 2-oxoglutarate => oxaloacetate (M00011)
  Glycolysis, core module involving three-carbon compounds (M00002)
  Gluconeogenesis, oxaloacetate => fructose-6P (M00003)
  Pentose phosphate pathway (Pentose phosphate cycle) (M00004)
  PRPP biosynthesis, ribose-5P => PRPP (M00005)
  Pentose phosphate pathway, oxidative phase, glucose-6P => ribulose-5P (M00006)
  NAD biosynthesis, aspartate => quinolinate => NAD (M00115)
  Menaquinone biosynthesis, chorismate (+ polyprenyl-PP) => menaquinol (M00116)
  Pantothenate biosynthesis, valine/L-aspartate => pantothenate (M00119)
  Lysine biosynthesis, acetyl-DAP pathway, aspartate => lysine (M00525)
  Pentose phosphate pathway, non-oxidative phase, fructose-6P => ribose-5P (M00007)
  Citrate cycle (TCA cycle, Krebs cycle) (M00009)
  Proline biosynthesis, glutamate => proline (M00015)
  Methionine biosynthesis, aspartate => homoserine => methionine (M00017)
  Threonine biosynthesis, aspartate => homoserine => threonine (M00018)
  Coenzyme A biosynthesis, pantothenate => CoA (M00120)
  Biotin biosynthesis, pimeloyl-ACP/CoA => biotin (M00123)
  C5 isoprenoid biosynthesis, non-mevalonate pathway (M00096)
  Assimilatory sulfate reduction, sulfate => H2S (M00176)
  Cytochrome bc1 complex respiratory unit (M00151)
  Cytochrome c oxidase, prokaryotes (M00155)
  Betaine biosynthesis, choline => betaine (M00555)
  Glycine cleavage system (M00621)
  Galactose degradation, Leloir pathway, galactose => alpha-D-glucose-1P (M00632)
  Cytochrome aa3-600 menaquinol oxidase (M00416)
  Assimilatory nitrate reduction, nitrate => ammonia (M00531)
  UDP-Gal biosynthesis, Gal => UDP-Gal (M00554)
  Isoleucine biosynthesis, threonine => 2-oxobutanoate => isoleucine (M00570)
  Galacturonate degradation, bacteria, galacturonate => pyruvate + glyceraldehyde-3P (M00631)
  F-type ATPase, prokaryotes and chloroplasts (M00157)
  Biotin biosynthesis, BioW pathway, pimelate => pimeloyl-CoA => biotin (M00577)
  Phosphate acetyltransferase-acetate kinase pathway, acetyl-CoA => acetate (M00579)
  Leucine biosynthesis, 2-oxoisovalerate => 2-oxoisocaproate (M00432)
  Fatty acid biosynthesis, initiation (M00082)
  Fatty acid biosynthesis, elongation (M00083)
  Pyruvate oxidation, pyruvate => acetyl-CoA (M00307)
  Cysteine biosynthesis, methionine => cysteine (M00609)
  Phosphatidylethanolamine (PE) biosynthesis, PA => PS => PE (M00093)
  Arginine biosynthesis, ornithine => arginine (M00844)
  Siroheme biosynthesis, glutamyl-tRNA => siroheme (M00846)
  dTDP-L-Rha biosynthesis, Glc-1P => dTDP-L-Rha (M00793)
  Kanosamine biosynthesis, glucose-6P => kanosamine (M00877)
  Bacilysin biosynthesis, prephenate => bacilysin (M00787)
  Glycogen biosynthesis, glucose-1P => glycogen/starch (M00854)
  Lipoic acid biosynthesis, animals and bacteria, octanoyl-ACP => dihydrolipoyl-H => dihydrolipoyl-E2 (M00883)
  Molybdenum cofactor biosynthesis, GTP => molybdenum cofactor (M00880)
  Pyrimidine deoxyribonucleotide biosynthesis, UDP => dTTP (M00938)
  Proline degradation, proline => glutamate (M00970)
  Proline metabolism (M00972)
  Guanine ribonucleotide degradation, GMP => Urate (M00959)
  Heme biosynthesis, bacteria, glutamyl-tRNA => coproporphyrin III => heme (M00926)
  UDP-GlcNAc biosynthesis, prokaryotes, Fru-6P => UDP-GlcNAc (M00909)
  Adenine ribonucleotide degradation, AMP => Urate (M00958)
  Pyridoxal phosphate biosynthesis, R5P + glyceraldehyde-3P + glutamine => pyridoxal-P (M00916)
  Thiamine salvage pathway, HMP/HET => TMP (M00899)
  Thiamine biosynthesis, prokaryotes, AIR (+ DXP/glycine) => TMP/TPP (M00895)
  UDP-MurNAc biosynthesis, Fru-6P => UDP-MurNAc (M00995)
  PreQ1 biosynthesis, GTP => 7-Aminomethyl-7-deazaguanine (M00988)
  Methylcitrate cycle (M00982)

[Related pathways]
  Glycolysis / Gluconeogenesis; Citrate cycle (TCA cycle); Pentose phosphate pathway; Pentose and glucuronate interconversions; Fructose and mannose metabolism; Galactose metabolism; Ascorbate and aldarate metabolism; Fatty acid biosynthesis; Fatty acid degradation; Ubiquinone and other terpenoid-quinone biosynthesis; Oxidative phosphorylation; Arginine biosynthesis; Purine metabolism; Pyrimidine metabolism; Alanine, aspartate and glutamate metabolism; Glycine, serine and threonine metabolism; Monobactam biosynthesis; Cysteine and methionine metabolism; Valine, leucine and isoleucine degradation; Valine, leucine and isoleucine biosynthesis; Lysine biosynthesis; Lysine degradation; Penicillin and cephalosporin biosynthesis; Arginine and proline metabolism; Carbapenem biosynthesis; Histidine metabolism; Tyrosine metabolism; Phenylalanine metabolism; Chlorocyclohexane and chlorobenzene degradation; Benzoate degradation; Tryptophan metabolism; Phenylalanine, tyrosine and tryptophan biosynthesis; Novobiocin biosynthesis; beta-Alanine metabolism; Taurine and hypotaurine metabolism; Selenocompound metabolism; Cyanoamino acid metabolism; D-Amino acid metabolism; Glutathione metabolism; Starch and sucrose metabolism; Other glycan degradation; Amino sugar and nucleotide sugar metabolism; Streptomycin biosynthesis; Polyketide sugar unit biosynthesis; Acarbose and validamycin biosynthesis; O-Antigen nucleotide sugar biosynthesis; O-Antigen repeat unit biosynthesis; Exopolysaccharide biosynthesis; Peptidoglycan biosynthesis; Teichoic acid biosynthesis; Glycerolipid metabolism; Inositol phosphate metabolism; Glycerophospholipid metabolism; alpha-Linolenic acid metabolism; Sphingolipid metabolism; Pyruvate metabolism; Xylene degradation; Chloroalkane and chloroalkene degradation; Naphthalene degradation; Aminobenzoate degradation; Glyoxylate and dicarboxylate metabolism; Propanoate metabolism; Butanoate metabolism; C5-Branched dibasic acid metabolism; One carbon pool by folate; Methane metabolism; Carbon fixation by Calvin cycle; Other carbon fixation pathways; Thiamine metabolism; Riboflavin metabolism; Vitamin B6 metabolism; Nicotinate and nicotinamide metabolism; Pantothenate and CoA biosynthesis; Biotin metabolism; Lipoic acid metabolism; Folate biosynthesis; Porphyrin metabolism; Terpenoid backbone biosynthesis; Carotenoid biosynthesis; Pinene, camphor and geraniol degradation; Nitrogen metabolism; Sulfur metabolism; Biosynthesis of various antibiotics; Biosynthesis of various plant secondary metabolites; Biosynthesis of siderophore group nonribosomal peptides
